A KEGG organism pathway
Organism: Candidate division TM6 bacterium GW2011_GWF2_28_16 (Prokaryotes > Bacteria > Bacteria incertae sedis > Bacteria candidate phyla)
Derived from the reference map by orthology, which does not show that the pathway is active here.
Only part of this genome's gene assignments is listed here.

Reaction sequence 1
Step 1: D-Glucose 1-phosphate => dTDP-glucose. dTTP + D-Glucose 1-phosphate <=> Diphosphate + dTDP-glucose (R02328, EC 2.7.7.24). Catalysed by glucose-1-phosphate thymidylyltransferase: rbfA (US01_C0001G0442).
Step 2: dTDP-glucose => dTDP-4-oxo-6-deoxy-D-glucose. dTDP-glucose <=> dTDP-4-oxo-6-deoxy-D-glucose + H2O (R06513, EC 4.2.1.46). Catalysed by dTDP-glucose 4,6-dehydratase: rfbB (US01_C0001G0481).
Step 3: dTDP-4-oxo-6-deoxy-D-glucose <=> dTDP-4-dehydro-beta-L-rhamnose (R06514, EC 5.1.3.13). Catalysed by dTDP-4-dehydrorhamnose 3,5-epimerase: US01_C0001G0303.
Step 4: dTDP-4-dehydro-beta-L-rhamnose => dTDP-L-rhamnose. dTDP-L-rhamnose + NADP+ <=> dTDP-4-dehydro-beta-L-rhamnose + NADPH + H+ (R02777, EC 1.1.1.133). Catalysed by dTDP-4-dehydrorhamnose reductase: US01_C0001G0480.

Reaction sequence 2
Step 1: GDP-mannose => GDP-4-dehydro-6-deoxy-D-mannose. GDP-mannose <=> GDP-4-dehydro-6-deoxy-D-mannose + H2O (R00888, EC 4.2.1.47). Catalysed by GDPmannose 4,6-dehydratase: US01_C0001G0476.
Step 2: GDP-4-dehydro-6-deoxy-D-mannose => GDP-6-deoxy-D-mannose. GDP-6-deoxy-D-mannose + NAD+ <=> GDP-4-dehydro-6-deoxy-D-mannose + NADH + H+ (R03397, EC 1.1.1.281). Catalysed by GDP-4-dehydro-6-deoxy-D-mannose reductase: US01_C0001G0477. Alternatively: GDP-6-deoxy-D-mannose + NADP+ <=> GDP-4-dehydro-6-deoxy-D-mannose + NADPH + H+ (R03399, EC 1.1.1.281). Catalysed by GDP-4-dehydro-6-deoxy-D-mannose reductase: US01_C0001G0477.

Further reactions
- UDP-glucose => UDP-glucuronate. UDP-glucose + H2O + 2 NAD+ <=> UDP-glucuronate + 2 NADH + 2 H+ (R00286, EC 1.1.1.22). Catalysed by UDPglucose 6-dehydrogenase: US01_C0001G0478.
- D-glycero-beta-D-manno-Heptose 1-phosphate => ADP-D-glycero-beta-D-manno-heptose. ATP + D-glycero-beta-D-manno-Heptose 1-phosphate <=> Diphosphate + ADP-D-glycero-beta-D-manno-heptose (R05644, EC 2.7.7.70). Catalysed by D-glycero-beta-D-manno-heptose 1-phosphate adenylyltransferase: hldE (US01_C0001G0014).
- D-Mannose 1-phosphate <=> GDP-mannose. GTP + D-Mannose 1-phosphate <=> Diphosphate + GDP-mannose (R00885, EC 2.7.7.13). Catalysed by mannose-1-phosphate guanylyltransferase: US01_C0001G0542.
- D-Glucose 1-phosphate <=> UDP-glucose. UTP + D-Glucose 1-phosphate <=> Diphosphate + UDP-glucose (R00289, EC 2.7.7.9). Catalysed by UTP--glucose-1-phosphate uridylyltransferase: US01_C0001G0170, US01_C0001G0866.
- N-Acetyl-alpha-D-glucosamine 1-phosphate => UDP-N-acetyl-alpha-D-glucosamine. UTP + N-Acetyl-alpha-D-glucosamine 1-phosphate <=> Diphosphate + UDP-N-acetyl-alpha-D-glucosamine (R00416, EC 2.7.7.23). Catalysed by bifunctional UDP-N-acetylglucosamine pyrophosphorylase / glucosamine-1-phosphate N-acetyltransferase: US01_C0001G0691.

Name of this pathway: O-Antigen nucleotide sugar biosynthesis - Candidate division TM6 bacterium GW2011_GWF2_28_16
KEGG pathway tmg00541
Class: Metabolism > Glycan biosynthesis and metabolism

Modules complete in this genome
- dTDP-L-Rha biosynthesis, Glc-1P => dTDP-L-Rha (M00793)
- GDP-D-Rha biosynthesis, GDP-Man => GDP-D-Rha (M01018)
